A KEGG organism pathway
Organism: Methanosarcina thermophila CHTI-55 (Prokaryotes > Archaea > Methanobacteriota > Methanosarcina)
Derived from the reference map by orthology, which does not show that the pathway is active here.

Reactions:
- L-Leucine <=> 4-Methyl-2-oxopentanoate. L-Leucine + 2-Oxoglutarate <=> 4-Methyl-2-oxopentanoate + L-Glutamate (R01090, EC 2.6.1.42). Catalysed by branched-chain amino acid aminotransferase: MSTHC_1665.
- 4-Methyl-2-oxopentanoate => 3-Methylbutanoyl-CoA. 4-Methyl-2-oxopentanoate + CoA + 2 Oxidized ferredoxin <=> 3-Methylbutanoyl-CoA + CO2 + 2 Reduced ferredoxin + H+ (R08566, EC 1.2.7.7). Catalysed by 2-oxoisovalerate ferredoxin oxidoreductase alpha subunit: MSTHC_2446; 2-oxoisovalerate ferredoxin oxidoreductase beta subunit: MSTHC_2447; 2-oxoisovalerate ferredoxin oxidoreductase delta subunit: MSTHC_2445.
- Acetyl-CoA <=> Acetoacetyl-CoA. 2 Acetyl-CoA <=> CoA + Acetoacetyl-CoA (R00238, EC 2.3.1.9). Catalysed by acetyl-CoA C-acetyltransferase: MSTHC_1799.
- Acetyl-CoA + Acetoacetyl-CoA => (S)-3-Hydroxy-3-methylglutaryl-CoA. (S)-3-Hydroxy-3-methylglutaryl-CoA + CoA <=> Acetyl-CoA + H2O + Acetoacetyl-CoA (R01978, EC 2.3.3.10). Catalysed by hydroxymethylglutaryl-CoA synthase: MSTHC_1798.
- L-Valine <=> 3-Methyl-2-oxobutanoic acid. L-Valine + 2-Oxoglutarate <=> 3-Methyl-2-oxobutanoic acid + L-Glutamate (R01214, EC 2.6.1.42). Catalysed by branched-chain amino acid aminotransferase: MSTHC_1665.
- 3-Methyl-2-oxobutanoic acid => 2-Methylpropanoyl-CoA. 3-Methyl-2-oxobutanoic acid + CoA + 2 Oxidized ferredoxin <=> 2-Methylpropanoyl-CoA + CO2 + 2 Reduced ferredoxin + H+ (R07160, EC 1.2.7.7). Catalysed by 2-oxoisovalerate ferredoxin oxidoreductase alpha subunit: MSTHC_2446; 2-oxoisovalerate ferredoxin oxidoreductase beta subunit: MSTHC_2447; 2-oxoisovalerate ferredoxin oxidoreductase delta subunit: MSTHC_2445.
- (S)-3-Methyl-2-oxopentanoic acid => (S)-2-Methylbutanoyl-CoA. (S)-3-Methyl-2-oxopentanoic acid + CoA + 2 Oxidized ferredoxin <=> (S)-2-Methylbutanoyl-CoA + CO2 + 2 Reduced ferredoxin + H+ (R08567, EC 1.2.7.7). Catalysed by 2-oxoisovalerate ferredoxin oxidoreductase alpha subunit: MSTHC_2446; 2-oxoisovalerate ferredoxin oxidoreductase beta subunit: MSTHC_2447; 2-oxoisovalerate ferredoxin oxidoreductase delta subunit: MSTHC_2445.
- L-Isoleucine <=> (S)-3-Methyl-2-oxopentanoic acid. L-Isoleucine + 2-Oxoglutarate <=> (S)-3-Methyl-2-oxopentanoic acid + L-Glutamate (R02199, EC 2.6.1.42). Catalysed by branched-chain amino acid aminotransferase: MSTHC_1665.

The pathway described above: Valine, leucine and isoleucine degradation - Methanosarcina thermophila CHTI-55
KEGG pathway mthe00280
Class: Metabolism > Amino acid metabolism
